Pathway: Aminobenzoate degradation - Escherichia coli W
KEGG pathway ell00627
Organism: Escherichia coli W (Prokaryotes > Bacteria > Enterobacteria > Escherichia)
Derived from the reference map by orthology, which does not show that the pathway is active here.
Class: Metabolism > Xenobiotics biodegradation and metabolism

Reactions:
- Benzoyl phosphate => Benzoate. Benzoyl phosphate + H2O <=> Benzoate + Orthophosphate (R01421, EC 3.6.1.7). Catalysed by acylphosphatase: yccX (WFL_05255).
- Phenol => 4-Hydroxybenzoate. 4-Hydroxybenzoate <=> Phenol + CO2 (R01238, EC 4.1.1.61). Catalysed by vanillate/4-hydroxybenzoate decarboxylase subunit C: WFL_14375; flavin prenyltransferase: ubiX (WFL_12240), WFL_14380; vanillate/4-hydroxybenzoate decarboxylase subunit D: WFL_14370.
- Crotonoyl-CoA => (S)-3-Hydroxybutanoyl-CoA. (S)-3-Hydroxybutanoyl-CoA <=> Crotonoyl-CoA + H2O (R03026, EC 4.2.1.17). Catalysed by enoyl-CoA hydratase: paaF (WFL_07460).
- 3-Hydroxy-5-oxohexanoate => 3-Hydroxy-5-oxohexanoyl-CoA. 3-Hydroxy-5-oxohexanoate + Acetyl-CoA <=> 3-Hydroxy-5-oxohexanoyl-CoA + Acetate (R07832, EC 2.8.3.8). Catalysed by acetate CoA-transferase: ydiF (WFL_09120).

Compounds on the reference map, across all species:
Catechol; Anthranilate; Phenol; 4-Hydroxybenzoate; Benzoate; 2,3-Dihydroxybenzoate; 3,4-Dihydroxybenzoate; Benzaldehyde; Aniline; Feruloyl-CoA; p-Benzoquinone; Benzoyl-CoA; Hydroquinone; 4-Aminobenzoate; 3-Hydroxyanthranilate; 4-Hydroxybenzaldehyde; 4-Hydroxy-3-methoxy-benzaldehyde; 4-Nitrophenol; Crotonoyl-CoA; 1,2,3-Trihydroxybenzene; (S)-3-Hydroxybutanoyl-CoA; Gallate; Ferulate; o-Methoxyphenol; (R)-Mandelate; (S)-Mandelate; 2-Aminophenol; alpha-Oxo-benzeneacetic acid; Phloroglucinol; 2-Maleylacetate; 4-Nitrocatechol; Anthraniloyl-CoA; 4-Hydroxyaniline; Hydroxylaminobenzene; Phenolic phosphate; Benzene-1,2,4-triol; 4-Hydroxybenzoyl-CoA; (S)-4-Hydroxymandelate; 4-Nitrophenyl phosphate; 4-Hydroxyphenylglyoxylate; 2-Pyrone-4,6-dicarboxylate; 2-Aminomuconate semialdehyde; (1E)-4-Oxobut-1-ene-1,2,4-tricarboxylate; 4-Carboxy-2-hydroxymuconate semialdehyde; 2-Amino-5-oxocyclohex-1-enecarbonyl-CoA; 3-O-Methylgallate; Benzoyl phosphate; Vanillyl alcohol; 4-Aminobenzenesulfonate; Terephthalate; Parathion; Aminoparathion; Paraoxon; Diethylthiophosphoric acid; Diethylphosphoric acid; Vanillate; 4-Carboxy-4'-sulfoazobenzene; 4-Sulfocatechol; 3-Sulfomuconate; 4-Sulfolactone; Dihydrophloroglucinol; Nitrobenzene; Nitrosobenzene; 2-Hydroxy-1,4-benzoquinone; (R)-Mandelamide; 4-Hydroxy-3-methoxyphenyl-beta-hydroxypropanoyl-CoA; 1,4-Cyclohexanedione; Benzonitrile; Benzamide; Syringic acid; 3-Nitrophenol; 3-Hydroxyaminophenol; Aminohydroquinone; Phenylboronic acid; o-Nitrobenzoate; o-Hydroxylaminobenzoate; Cyclopropanecarboxylate; Cyclopropanecarboxyl-CoA; 3-Hydroxy-5-oxohexanoate; 3-Hydroxy-5-oxohexanoyl-CoA; Thiobenzamide; Thiobenzamide S-oxide; Thiobenzamide S,S-dioxide; 5-Carboxyvanillic acid; 4-Carboxy-2-hydroxy-6-methoxy-6-oxohexa-2,4-dienoate; 5,5'-Dehydrodivanillate; 2,2',3-Trihydroxy-3'-methoxy-5,5'-dicarboxybiphenyl; 4-[2-(5-Carboxy-2-hydroxy-3-methoxyphenyl)-2-oxoethylidene]-2-hydroxy-2-pentenedioate; 4-Aminocatechol; 4-Nitrobenzoate; 4-Hydroxylaminobenzoate

Related pathways:
- Benzoate degradation; Tryptophan metabolism
